Acarbose and validamycin biosynthesis - Micromonospora sp. L5
KEGG pathway mil00525
Organism: Micromonospora sp. L5 (Prokaryotes > Bacteria > Actinomycetota > Micromonospora)
Genes are placed on KEGG's reference pathway by orthology. The organism may not use every step.
Class: Metabolism > Biosynthesis of other secondary metabolites

Reactions:
- Acarbose => Acarbose 7IV-phosphate. ATP + Acarbose <=> ADP + Acarbose 7IV-phosphate (R11184, EC 2.7.1.187). Catalysed by acarbose 7IV-phosphotransferase: ML5_3626.
- D-Glucose 1-phosphate => dTDP-glucose. dTTP + D-Glucose 1-phosphate <=> Diphosphate + dTDP-glucose (R02328, EC 2.7.7.24). Catalysed by glucose-1-phosphate thymidylyltransferase: ML5_1441, ML5_4397.
- dTDP-glucose => dTDP-4-oxo-6-deoxy-D-glucose. dTDP-glucose <=> dTDP-4-oxo-6-deoxy-D-glucose + H2O (R06513, EC 4.2.1.46). Catalysed by dTDP-glucose 4,6-dehydratase: ML5_1442, ML5_4396, ML5_6171.

Compounds on the reference map, across all species:
D-Glucose 1-phosphate; dTDP-glucose; dTDP-4-amino-4,6-dideoxy-D-glucose; Acarbose; dTDP-4-oxo-6-deoxy-D-glucose; Validamycin A; 2-epi-5-epi-Valiolone; 2-epi-5-epi-Valiolone 7-phosphate; 5-epi-Valiolone 7-phosphate; 5-epi-Valiolone; 2-Keto-5-epi-valiolone; Valienone; Valienone 7-phosphate; Salbostatin; Cetoniacytone A; Validoxylamine A; alpha-D-Sedoheptulopyranose 7-phosphate; Acarbose 7IV-phosphate; 5-epi-Valiolol 7-phosphate; 1-epi-Valienol 7-phosphate; 1,7-Diphospho-1-epi-valienol; NDP-1-epi-valienol 7-phosphate; dTDP-acarviose-7-phosphate; 1-epi-Valienol 1-phosphate; NDP-1-epi-valienol; Salbostatin 6'-phosphate; Validamine 7-phosphate; Validone 7-phosphate; Validoxylamine A 7'-phosphate; 2-Amino-5-epi-valiolone; 2-Aminovalienone; Cetoniacytone B; Validamycin B; Valienol 1-phosphate; GDP-valienol; Valienol 7-phosphate

Related pathways:
- Pentose phosphate pathway; Amino sugar and nucleotide sugar metabolism
